Alternate Carbon, Levulinate Metabolism in an organism or community that the file does not name
Subsystem of SRR9205593.asm1 (Gibbons-Lab/2021_microbiome_course_data), a genome-scale metabolic model of an organism or community that the file does not name. It holds 7 reactions and 2 genes.
The model file names no subsystems; reactions are grouped by the subsystem or pathway that their identifiers have in BiGG, VMH, KEGG or MetaCyc, so a group may be only a fragment of its pathway.

reaction | equation | compartment | EC | gene rule | PMID
LEVUACOAL: Levulinate CoA ligase | 4 Oxopentanoate + ATP + Coenzyme A → 4 Oxopentanoyl CoA + AMP + Diphosphate | cytosol | - | k141_110_36 | -
4OXPTCOADHx: 4 Oxopentanoyl CoA 4 dehydrogenase (NAD) | 4 Oxopentanoyl CoA + H+ + Nicotinamide adenine dinucleotide - reduced → 4 Hydroxypentanoyl CoA + Nicotinamide adenine dinucleotide | cytosol | - | k141_72_26 | -
4HPTNCOAK: 4 Hydroxypentanoyl CoA kinase | 4 Hydroxypentanoyl CoA + ATP → 4 Phosphooxypentanoyl CoA + ADP + H+ | cytosol | - | - | -
4POPCOAM: 4 (Phosphooxy pentanoyl CoA mutase | 4 Phosphooxypentanoyl CoA → 3 Pentenoyl CoA + Phosphate | cytosol | - | - | -
4POPCOAM2: 4 (Phosphooxy pentanoyl CoA mutase | 3 Pentenoyl CoA ⇌ 2 Pentenoyl CoA | cytosol | - | - | -
4POPCOAM3: 4 (Phosphooxy pentanoyl CoA mutase | 2 Pentenoyl CoA + H2O → 3-Hydroxypentoyl-CoA | cytosol | - | - | -
4OXPTCOADHy: 4 Oxopentanoyl CoA 4 dehydrogenase (NADP) | 4 Oxopentanoyl CoA + H+ + Nicotinamide adenine dinucleotide phosphate - reduced → 4 Hydroxypentanoyl CoA + Nicotinamide adenine dinucleotide phosphate | cytosol | - | k141_72_26 | -